# Pyrimidine metabolism - Streptococcus thermophilus LMG 18311
KEGG pathway stl00240
Organism: Streptococcus thermophilus LMG 18311 (Prokaryotes > Bacteria > Bacilli > Streptococcus)
Derived from the reference map by orthology, which does not show that the pathway is active here.
Class: Metabolism > Nucleotide metabolism

Pyrimidine deoxyribonucleotide biosynthesis, UDP => dTTP (module M00938, complete in this genome)
Step 1: UDP => dUDP. dUDP + Thioredoxin disulfide + H2O <=> Thioredoxin + UDP (R02018, EC 1.17.4.1). Catalysed by ribonucleoside-diphosphate reductase alpha chain: nrdE (stu1270); ribonucleoside-diphosphate reductase beta chain: nrdF (stu1271).
Step 2: dUDP <=> dUTP. ATP + dUDP <=> ADP + dUTP (R02331, EC 2.7.4.6). Catalysed by nucleoside-diphosphate kinase: ndk (stu0906).
Step 3: dUTP => dUMP. dUTP + H2O <=> dUMP + Diphosphate (R02100, EC 3.6.1.23). Catalysed by dUTP diphosphatase: dut (stu1824).
Step 4: dUMP => dTMP. dUMP + 5,10-Methylenetetrahydrofolate <=> Dihydrofolate + dTMP (R02101, EC 2.1.1.45). Catalysed by thymidylate synthase: thyA (stu0578).
Step 5: dTMP => dTDP. ATP + dTMP <=> ADP + dTDP (R02094, EC 2.7.4.9). Catalysed by dTMP kinase: tmk (stu0489).
Step 6: dTDP <=> dTTP. ATP + dTDP <=> ADP + dTTP (R02093, EC 2.7.4.6). Catalysed by nucleoside-diphosphate kinase: ndk.

Pyrimidine ribonucleotide biosynthesis, UMP => UDP/UTP,CDP/CTP (module M00052, complete in this genome)
Step 1: UMP <=> UDP. ATP + UMP <=> ADP + UDP (R00158, EC 2.7.4.22). Catalysed by uridylate kinase: pyrH (stu0438).
Step 2: UDP <=> UTP. ATP + UDP <=> ADP + UTP (R00156, EC 2.7.4.6). Catalysed by nucleoside-diphosphate kinase: ndk.
Step 3: UTP => CTP. ATP + UTP + Ammonia <=> ADP + Orthophosphate + CTP (R00571, EC 6.3.4.2). Catalysed by CTP synthase: pyrG (stu0134). Alternatively: ATP + UTP + L-Glutamine + H2O <=> ADP + Orthophosphate + CTP + L-Glutamate (R00573, EC 6.3.4.2). Catalysed by CTP synthase: pyrG.
Step 4: CTP <=> CDP. ATP + CDP <=> ADP + CTP (R00570, EC 2.7.4.6). Catalysed by nucleoside-diphosphate kinase: ndk.

Deoxyribonucleotide biosynthesis, ADP/GDP/CDP/UDP => dATP/dGTP/dCTP/dUTP (module M00053, complete in this genome)
Step 1: ADP => dADP. dADP + Thioredoxin disulfide + H2O <=> Thioredoxin + ADP (R02017, EC 1.17.4.1). Catalysed by ribonucleoside-diphosphate reductase alpha chain: nrdE; ribonucleoside-diphosphate reductase beta chain: nrdF.
Step 2: dADP => dATP. ATP + dADP <=> ADP + dATP (R01137, EC 2.7.4.6). Catalysed by nucleoside-diphosphate kinase: ndk.
Step 3: New starting compound: GDP => dGDP. dGDP + Thioredoxin disulfide + H2O <=> GDP + Thioredoxin (R02019, EC 1.17.4.1). Catalysed by ribonucleoside-diphosphate reductase alpha chain: nrdE; ribonucleoside-diphosphate reductase beta chain: nrdF.
Step 4: dGDP => dGTP. ATP + dGDP <=> ADP + dGTP (R01857, EC 2.7.4.6). Catalysed by nucleoside-diphosphate kinase: ndk.
Step 5: New starting compound: CDP => dCDP. dCDP + Thioredoxin disulfide + H2O <=> Thioredoxin + CDP (R02024, EC 1.17.4.1). Catalysed by ribonucleoside-diphosphate reductase alpha chain: nrdE; ribonucleoside-diphosphate reductase beta chain: nrdF.
Step 6: dCDP <=> dCTP. ATP + dCDP <=> ADP + dCTP (R02326, EC 2.7.4.6). Catalysed by nucleoside-diphosphate kinase: ndk.
Step 7: New starting compound: UDP => dUDP. Reaction R02018 (nrdE, nrdF), as in step 1 of module M00938.
Step 8: dUDP <=> dUTP. Reaction R02331 (ndk), as in step 2 of module M00938.

De novo pyrimidine biosynthesis, glutamine (+ PRPP) => UMP (module M00051, partly present)
Step 1: L-Glutamine => Carbamoyl phosphate. 2 ATP + L-Glutamine + HCO3- + H2O <=> 2 ADP + Orthophosphate + L-Glutamate + Carbamoyl phosphate (R00575, EC 6.3.5.5). Catalysed by carbamoyl-phosphate synthase large subunit: carB (stu0527); carbamoyl-phosphate synthase small subunit: carA (stu0526).
Step 2: Carbamoyl phosphate => N-Carbamoyl-L-aspartate. Carbamoyl phosphate + L-Aspartate <=> Orthophosphate + N-Carbamoyl-L-aspartate (R01397, EC 2.1.3.2). Catalysed by aspartate carbamoyltransferase catalytic subunit: pyrB (stu0525).
Step 3: N-Carbamoyl-L-aspartate <=> (S)-Dihydroorotate. (S)-Dihydroorotate + H2O <=> N-Carbamoyl-L-aspartate (R01993, EC 3.5.2.3). Catalysed by dihydroorotase: pyrC (stu1054).
Step 4: (S)-Dihydroorotate <=> Orotate. (S)-Dihydroorotate + Fumarate <=> Orotate + Succinate (R01867, EC 1.3.98.1). Catalysed by dihydroorotate dehydrogenase (fumarate): pyrDa (stu1207). Alternatively: (S)-Dihydroorotate + NAD+ <=> Orotate + H+ + NADH (R01869, EC 1.3.1.14). Catalysed by dihydroorotate dehydrogenase electron transfer subunit: pyrK (stu0954); dihydroorotate dehydrogenase (NAD+) catalytic subunit: pyrDb (stu0955).
Step 5: Orotate + 5-Phospho-alpha-D-ribose 1-diphosphate <=> Orotidine 5'-phosphate. Orotidine 5'-phosphate + Diphosphate <=> Orotate + 5-Phospho-alpha-D-ribose 1-diphosphate (R01870, EC 2.4.2.10). Catalysed by orotate phosphoribosyltransferase: pyrE (stu0968).
Step 6: Orotidine 5'-phosphate => UMP. Orotidine 5'-phosphate <=> UMP + CO2 (R00965, EC 4.1.1.23). Catalysed by orotidine-5'-phosphate decarboxylase: pyrF (stu0967).

Further reactions
  3-Oxopropanoate => 3-Hydroxypropanoate. 3-Hydroxypropanoate + NADP+ <=> 3-Oxopropanoate + NADPH + H+ (R09289, EC 1.1.1.-). Catalysed by 3-hydroxy acid dehydrogenase / malonic semialdehyde reductase: stu0704.
  Uracil => UMP. UMP + Diphosphate <=> Uracil + 5-Phospho-alpha-D-ribose 1-diphosphate (R00966, EC 2.4.2.9). Catalysed by uracil phosphoribosyltransferase: upp (stu0355); pyrimidine operon attenuation protein / uracil phosphoribosyltransferase: pyrR (stu0523).
  UMP => Uridine. UMP + H2O <=> Uridine + Orthophosphate (R00963, EC 3.1.3.5, 3.1.3.-). Catalysed by 5'-nucleotidase / UDP-sugar diphosphatase: stu0979; pyrimidine 5'-nucleotidase: stu1307.
  Uridine => UMP. ATP + Uridine <=> ADP + UMP (R00964, EC 2.7.1.48). Catalysed by uridine kinase: udk (stu1260).
  Uridine => UMP. UTP + Uridine <=> UDP + UMP (R00967). Catalysed by uridine kinase: udk.
  Uridine => UMP. GTP + Uridine <=> GDP + UMP (R00968, EC 2.7.1.48). Catalysed by uridine kinase: udk.
  Uridine => UMP. ITP + Uridine <=> IDP + UMP (R00970). Catalysed by uridine kinase: udk.
  Uridine <=> Uracil. Uridine + Orthophosphate <=> Uracil + alpha-D-Ribose 1-phosphate (R01876, EC 2.4.2.2). Catalysed by pyrimidine-nucleoside phosphorylase: stu0801, stu0802, stu0803, stu0804.
  Uridine => UMP. dGTP + Uridine <=> dGDP + UMP (R01880). Catalysed by uridine kinase: udk.
  Uridine => UMP. dTTP + Uridine <=> dTDP + UMP (R02097). Catalysed by uridine kinase: udk.
  Uridine => UMP. dCTP + Uridine <=> dCDP + UMP (R02327). Catalysed by uridine kinase: udk.
  Uridine => UMP. dUTP + Uridine <=> dUDP + UMP (R02332). Catalysed by uridine kinase: udk.
  dUMP => dUDP. ATP + dUMP <=> ADP + dUDP (R02098, EC 2.7.4.9). Catalysed by dTMP kinase: tmk.
  dUMP => Deoxyuridine. dUMP + H2O <=> Deoxyuridine + Orthophosphate (R02102, EC 3.1.3.5, 3.1.3.-). Catalysed by 5'-nucleotidase / UDP-sugar diphosphatase: stu0979; pyrimidine 5'-nucleotidase: stu1307.
  Deoxyuridine => dUMP. ATP + Deoxyuridine <=> ADP + dUMP (R02099, EC 2.7.1.21). Catalysed by thymidine kinase: tdk (stu0751).
  Deoxyuridine <=> Uracil. Deoxyuridine + Orthophosphate <=> Uracil + 2-Deoxy-D-ribose 1-phosphate (R02484, EC 2.4.2.2). Catalysed by pyrimidine-nucleoside phosphorylase: stu0801, stu0802, stu0803, stu0804.
  dTMP => Thymidine. dTMP + H2O <=> Thymidine + Orthophosphate (R01569, EC 3.1.3.5, 3.1.3.-). Catalysed by 5'-nucleotidase / UDP-sugar diphosphatase: stu0979; pyrimidine 5'-nucleotidase: stu1307.
  Thymidine => dTMP. ATP + Thymidine <=> ADP + dTMP (R01567, EC 2.7.1.21). Catalysed by thymidine kinase: tdk.
  Thymidine <=> Thymine + 2-Deoxy-D-ribose 1-phosphate. Thymidine + Orthophosphate <=> Thymine + 2-Deoxy-D-ribose 1-phosphate (R01570, EC 2.4.2.2). Catalysed by pyrimidine-nucleoside phosphorylase: stu0801, stu0802, stu0803, stu0804.
  UTP => dUTP. UTP + Formate <=> dUTP + CO2 + H2O (R11635, EC 1.1.98.6). Catalysed by ribonucleoside-triphosphate reductase (formate): nrdD (stu1963).
  Cytosine <=> Cytidine. Cytidine + Orthophosphate <=> Cytosine + alpha-D-Ribose 1-phosphate (R02296, EC 2.4.2.2). Catalysed by pyrimidine-nucleoside phosphorylase: stu0801, stu0802, stu0803, stu0804.
  Cytidine => CMP. ATP + Cytidine <=> ADP + CMP (R00513, EC 2.7.1.48). Catalysed by uridine kinase: udk.
  CMP => Cytidine. CMP + H2O <=> Cytidine + Orthophosphate (R00511, EC 3.1.3.5, 3.1.3.-). Catalysed by 5'-nucleotidase / UDP-sugar diphosphatase: stu0979; pyrimidine 5'-nucleotidase: stu1307.
  Cytidine => CMP. UTP + Cytidine <=> UDP + CMP (R00516). Catalysed by uridine kinase: udk.
  CMP <=> CDP. ATP + CMP <=> ADP + CDP (R00512, EC 2.7.4.25). Catalysed by CMP/dCMP kinase: cmk (stu1135).
  dCMP => dUMP. dCMP + H2O <=> dUMP + Ammonia (R01663, EC 3.5.4.12). Catalysed by dCMP deaminase: comEB (stu1741).
  dCMP => Deoxycytidine. dCMP + H2O <=> Deoxycytidine + Orthophosphate (R01664, EC 3.1.3.5, 3.1.3.-). Catalysed by 5'-nucleotidase / UDP-sugar diphosphatase: stu0979; pyrimidine 5'-nucleotidase: stu1307.
  dCMP <=> dCDP. ATP + dCMP <=> ADP + dCDP (R01665, EC 2.7.4.25). Catalysed by CMP/dCMP kinase: cmk.
  2'-Deoxy-5-hydroxymethylcytidine-5'-diphosphate => 2'-Deoxy-5-hydroxymethylcytidine-5'-triphosphate. 2'-Deoxy-5-hydroxymethylcytidine-5'-diphosphate + ATP <=> 2'-Deoxy-5-hydroxymethylcytidine-5'-triphosphate + ADP (R00139, EC 2.7.4.6). Catalysed by nucleoside-diphosphate kinase: ndk.
  Deoxycytidine => Deoxyuridine. Deoxycytidine + H2O <=> Deoxyuridine + Ammonia (R02485, EC 3.5.4.5). Catalysed by cytidine deaminase: cdd (stu0807).
  Cytidine => CMP. GTP + Cytidine <=> GDP + CMP (R00517, EC 2.7.1.48). Catalysed by uridine kinase: udk.
  Cytidine => CMP. dATP + Cytidine <=> dADP + CMP (R01548). Catalysed by uridine kinase: udk.
  Cytidine => Uridine. Cytidine + H2O <=> Uridine + Ammonia (R01878, EC 3.5.4.5). Catalysed by cytidine deaminase: cdd.
  Cytidine => CMP. dGTP + Cytidine <=> dGDP + CMP (R02091). Catalysed by uridine kinase: udk.
  Cytidine => CMP. dCTP + Cytidine <=> dCDP + CMP (R02371). Catalysed by uridine kinase: udk.
  Cytidine => CMP. dUTP + Cytidine <=> dUDP + CMP (R02372). Catalysed by uridine kinase: udk.
  CTP => dCTP. CTP + Formate <=> dCTP + CO2 + H2O (R11636, EC 1.1.98.6). Catalysed by ribonucleoside-triphosphate reductase (formate): nrdD.
  2',3'-Cyclic UMP => 3'-UMP. 2',3'-Cyclic UMP + H2O <=> 3'-UMP (R03538, EC 3.1.4.16). Catalysed by 2',3'-cyclic-nucleotide 2'-phosphodiesterase / 3'-nucleotidase: stu0139, stu0140, stu0141, stu0142.
  3'-UMP => Uridine. 3'-UMP + H2O <=> Uridine + Orthophosphate (R01877, EC 3.1.3.6). Catalysed by 2',3'-cyclic-nucleotide 2'-phosphodiesterase / 3'-nucleotidase: stu0139, stu0140, stu0141, stu0142.
  2',3'-Cyclic CMP => 3'-CMP. 2',3'-Cyclic CMP + H2O <=> 3'-CMP (R03929, EC 3.1.4.16). Catalysed by 2',3'-cyclic-nucleotide 2'-phosphodiesterase / 3'-nucleotidase: stu0139, stu0140, stu0141, stu0142.
  3'-CMP => Cytidine. 3'-CMP + H2O <=> Cytidine + Orthophosphate (R02370, EC 3.1.3.6). Catalysed by 2',3'-cyclic-nucleotide 2'-phosphodiesterase / 3'-nucleotidase: stu0139, stu0140, stu0141, stu0142.

Modules complete in this genome
  Pyrimidine ribonucleotide biosynthesis, UMP => UDP/UTP,CDP/CTP (M00052)
  Deoxyribonucleotide biosynthesis, ADP/GDP/CDP/UDP => dATP/dGTP/dCTP/dUTP (M00053)
  Pyrimidine deoxyribonucleotide biosynthesis, UDP => dTTP (M00938)
